One subsystem of Path2Models BMID000000142681, a genome-scale metabolic model of Escherichia coli (strain ATCC 33849 / DSM 4235 / NCIB 12045 / K12 / DH1): 2 reactions and 14 genes.
The model assigns no subsystems; reactions are grouped by the KEGG pathway of their KEGG reaction, so a group may be only a fragment of its pathway. Arrows are two-way because the pipeline did not curate directions.

1. D-alanine:D-alanine ligase (ADP-forming), EC 6.3.2.4
   H(+) + D-alanyl-D-alanine + ADP + phosphate <-> 2 D-alanine zwitterion + ATP  (intracellular)
   Genes: ECDH1ME8569_0089 or ECDH1ME8569_0367 or MetaCyc_GJMW_3295_MONOMER or MetaCyc_GJMW_3586_MONOMER

2. alanine racemase, EC 5.1.1.1
   D-alanine zwitterion <-> L-alanine zwitterion  (intracellular)
   Genes: ECDH1ME8569_1129 or ECDH1ME8569_3910 or MetaCyc_GJMW_870_MONOMER or MetaCyc_GJMW_995_MONOMER or MetaCyc_GJMW_1544_MONOMER or MetaCyc_GJMW_2069_MONOMER or MetaCyc_GJMW_2373_MONOMER or MetaCyc_GJMW_2507_MONOMER or MetaCyc_GJMW_4026_MONOMER or MetaCyc_GJMW_4149_MONOMER

Genes: ECDH1ME8569_0089, ECDH1ME8569_0367, MetaCyc_GJMW_3295_MONOMER, MetaCyc_GJMW_3586_MONOMER, ECDH1ME8569_1129, ECDH1ME8569_3910, MetaCyc_GJMW_870_MONOMER, MetaCyc_GJMW_995_MONOMER, MetaCyc_GJMW_1544_MONOMER, MetaCyc_GJMW_2069_MONOMER, MetaCyc_GJMW_2373_MONOMER, MetaCyc_GJMW_2507_MONOMER, MetaCyc_GJMW_4026_MONOMER, MetaCyc_GJMW_4149_MONOMER

Subsystem: D-Alanine metabolism